Cysteine and methionine metabolism in an organism or community that the file does not name
Subsystem of workspaceWorkingMsiModel25Aug (franciscozorrilla/Chalmers-iGEM2018), a genome-scale metabolic model of an organism or community that the file does not name. It holds 24 reactions.

reaction | equation | compartment | EC | gene rule | PMID
HMR_5385 | m02481c → m02910c | several | 5.3.1.23 | - | -
HMR_5386 | m02910c → m00572c + m02040c | several | 4.2.1.109 | - | -
HMR_5387: 5- (Methylthio)-2, 3-Dioxopentyl-Phosphate Phosphohydrolase (Isomerizing) | m00572c + m02040c → m00245c + m02751c | several | 3.1.3.77 | - | -
HMR_5388 | m00245c + m02630c → m00684c + m01595c + m01833c | several | 1.13.11.53, 1.13.11.54 | - | -
HMR_5389: 1, 2-Dihydroxy-5- (Methylthio)Pent-1-En-3-One:Oxygen Oxidoreductase (Formate-Forming) | m00245c + m02630c → m01016c + m01833c | several | 1.13.11.54 | - | -
HMR_3875 | m01371c + m02040c + m02471c → m02751c + m02759c + m02877c | several | 2.5.1.6 | - | -
HMR_8641 | m01721c + m02877c → m01722n + m02039c + m02871c | several | 2.1.1.37 | - | -
HMR_3995 | m01629c + m02039c + m02555c → 2 m01628c + m02554c | several | 1.8.1.9 | - | -
HMR_3912 | m01306c + m01628c ⇌ m01974c + m02464c | several | 2.6.1.1, 2.6.1.3 | - | -
HMR_8066 | m00920c + m01974c ⇌ m01306c + m02350c | several | 2.6.1.1, 2.6.1.3 | - | -
HMR_3928 | m02464c + m02949c → m02043c + m02819c | several | 2.8.1.2 | - | -
HMR_6515: 3-Mercaptopyruvate:Cyanide Sulfurtransferase | m02464c + m02949c → m02819c + m02991c | several | 2.8.1.2 | - | -
HMR_6520 | m02145c + m02991c ⇌ m02949c + m02986c | several | 2.8.1.1 | - | -
HMR_4189 | m02040c + m02630c + m02949c → m02041c + m02946c | several | 1.8.3.1 | - | -
HMR_6518 | m02145c + m02464c → m02819c + m02986c | several | 2.8.1.2 | - | -
HMR_6519 | m00815c + m02552c ⇌ m02039c + m02464c + m02553c | several | 1.1.1.27 | - | -
HMR_8068 | m00179c + m02552c ⇌ m00920c + m02039c + m02553c | several | 1.1.1.37 | - | -
HMR_4302 | m01628c + m02040c → m02042c + m02578c + m02819c | several | 4.4.1.1, 4.4.1.8 | - | -
HMR_4323 | m02042c + m02896c → m01628c + m02040c | several | 4.2.1.22 | - | -
HMR_3877 | m02040c + m02871c → m01280c + m02133c | several | 3.3.1.1 | - | -
HMR_3879 | m02133c + m02896c → m02040c + m02349c | several | 4.2.1.22 | - | -
HMR_3881 | m02040c + m02349c → m00671c + m01628c + m02578c | several | 4.4.1.1 | - | -
HMR_5390 | m02040c + m02471c + m02630c → m01016c + m02041c + m02578c | several | 1.4.3.2 | - | -
HMR_3917 | m01115c + m02133c → m02471c + m02980c | several | 2.1.1.13 | - | -